# Cardiolipin Biosynthesis CL(i-15:0/18:2(9Z,11Z)/22:0/22:0) (SMP0324319, PW330007)

Organism: Mus musculus
Category: Metabolite Pathway / Metabolic
Propagated by homology from PW244159

## Reactions among these elements
1. Dihydroxyacetone phosphate + NADH => Glycerol 3-phosphate + NAD; catalyst: Glycerol-3-phosphate dehydrogenase [NAD(+)], cytoplasmic (Gpd1)
2. Isopentadecanoyl-CoA + Glycerol 3-phosphate => Coenzyme A + LysoPA(i-15:0/0:0); catalyst: Glycerol-3-phosphate acyltransferase

## Proteins
Glycerol-3-phosphate dehydrogenase [NAD(+)], cytoplasmic (Gpd1, P13707); Glycerol-3-phosphate dehydrogenase [NAD(+)], cytoplasmic (Gpd1, Q5DTS5); 1-Acyl-sn-glycerol-3-phosphate acyltransferase epsilon (Agpat5, Q9D1E8); 1-acyl-sn-glycerol-3-phosphate acyltransferase epsilon (Agpat5, Q8CGN6); Phosphatidate cytidylyltransferase 2 (Cds2, Q99L43); Phosphatidate cytidylyltransferase 2 (Cds2, Q6NSU1); CDP-diacylglycerol--glycerol-3-phosphate 3-phosphatidyltransferase, mitochondrial (Pgs1, Q8BHF7); CDP-diacylglycerol--glycerol-3-phosphate 3-phosphatidyltransferase, mitochondrial (Pgs1, Q8R4R7); Phosphatidylglycerophosphatase and protein-tyrosine phosphatase 1 (Ptpmt1, Q66GT5); Phosphatidylglycerophosphatase and protein-tyrosine phosphatase 1 (Ptpmt1, Q9D622); Glycerol-3-phosphate acyltransferase; Cardiolipin synthase

## Genes in the diagram
Gpam, Crls1

## Metabolites
(9Z,11Z)-Octadecadienoyl-CoA; CDP-DG(22:0/22:0); CDP-DG(i-15:0/18:2(9Z,11Z)); Coenzyme A; Cytidine monophosphate; Cytidine triphosphate; Dihydroxyacetone phosphate; Glycerol 3-phosphate; Hydrogen Ion; Isopentadecanoyl-CoA; LysoPA(i-15:0/0:0); NAD; NADH; PG(16:0/16:0); Phosphate; Pyrophosphate; Water

## Summary
Cardiolipin (CL) is an important component of the inner mitochondrial membrane where it constitutes about 20% of the total lipid composition. It is essential for the optimal function of numerous enzymes that are involved in mitochondrial energy metabolism (Wikipedia). Cardiolipin biosynthesis occurs mainly in the mitochondria, but there also exists an alternative synthesis route for CDP-diacylglycerol that takes place in the endoplasmic reticulum. This second route may supplement this pathway. All membrane-localized enzymes are coloured dark green in the image. First, dihydroxyacetone phosphate (or glycerone phosphate) from glycolysis is used by the cytosolic enzyme glycerol-3-phosphate dehydrogenase [NAD(+)] to synthesize sn-glycerol 3-phosphate. Second, the mitochondrial outer membrane enzyme glycerol-3-phosphate acyltransferase esterifies an acyl-group to the sn-1 position of sn-glycerol 3-phosphate to form 1-acyl-sn-glycerol 3-phosphate (lysophosphatidic acid or LPA). Third, the enzyme 1-acyl-sn-glycerol-3-phosphate acyltransferase converts LPA into phosphatidic acid (PA or 1,2-diacyl-sn-glycerol 3-phosphate) by esterifying an acyl-group to the sn-2 position of the glycerol backbone. PA is then transferred to the inner mitochondrial membrane to continue cardiolipin synthesis. Fourth, magnesium-dependent phosphatidate cytidylyltransferase catalyzes the conversion of PA into CDP-diacylglycerol. Fifth, CDP-diacylglycerol--glycerol-3-phosphate 3-phosphatidyltransferase synthesizes phosphatidylglycerophosphate (PGP). Sixth, phosphatidylglycerophosphatase and protein-tyrosine phosphatase dephosphorylates PGP to form phosphatidylglycerol (PG). Last, cardiolipin synthase catalyzes the synthesis of cardiolipin by transferring a phosphatidyl group from a second CDP-diacylglycerol to PG. It requires a divalent metal cation cofactor.

## References
PMID 3027100, PMID 3755721, PMID 3015943, PMID 1721057, PMID 16682971, PMID 16141072